Primary bile acid biosynthesis in Mycolicibacterium iranicum
Subsystem of 912594.4 (emmamglass/ProbioticsAndWomensHealth), a genome-scale metabolic model of Mycolicibacterium iranicum. It holds 9 reactions and 8 genes.
The model file names no subsystems; reactions are grouped by the subsystem or pathway that their identifiers have in BiGG, VMH, KEGG or MetaCyc, so a group may be only a fragment of its pathway.
Gene identifiers with a prefix, such as mmed:Mame_02196, appear to be sequence matches in KEGG and can belong to other species.

reaction | equation | compartment | EC | gene rule | PMID
rxn02795_c: Glycochenodeoxycholate amidohydrolase | Glycochenodeoxycholate + H2O <-> Glycine + Chenodiol | cytosol | 3.5.1.24 | mmed:Mame_02196 | -
rxn04068_c: Glycocholate amidohydrolase | Glycocholate + H2O <-> Cholate + Glycine | cytosol | 3.5.1.24 | mmed:Mame_02196 | -
rxn02015_c: Taurocholate amidohydrolase | Taurocholate + H2O <-> Taurine + Cholate | cytosol | 3.5.1.24 | mmed:Mame_02196 | -
rxn02796_c: chenodeoxycholoyltaurine amidohydrolase | Taurochenodeoxycholate + H2O <-> Taurine + Chenodiol | cytosol | 3.5.1.24, 3.5.1.74 | mmed:Mame_02196 | -
rxn14274_c: 3alpha,7alpha-dihydroxy-5beta-cholestanoyl-CoA 25-epimerase | (25R)-3alpha,7alpha-Dihydroxy-5beta-cholestanoyl-CoA <-> (25S)-3alpha,7alpha-Dihydroxy-5beta-cholestanoyl-CoA | cytosol | 5.1.99.4 | mauu:NCTC10437_04824 or sur:STAUR_5147 or psuu:Psuf_000870 or rmg:Rhom172_0675 or mva:Mvan_4578 or noz:DMB37_38945 | -
rxn14311_c: 3alpha,7alpha,12alpha-trihydroxy-5beta-cholestan-26-oyl-CoA25-epimerase | (25R)-3alpha,7alpha,12alpha-Trihydroxy-5beta-cholestan-26-oyl-CoA <-> (25S)-3alpha,7alpha,12alpha-Trihydroxy-5beta-cholestan-26-oyl-CoA | cytosol | 5.1.99.4 | mauu:NCTC10437_04824 or sur:STAUR_5147 or psuu:Psuf_000870 or rmg:Rhom172_0675 or mva:Mvan_4578 or noz:DMB37_38945 | -
rxn03286_c: 3Alpha,7Alpha,24-Trihydroxy-5Beta-Cholestanoyl-Coa Hydro-Lyase [3Alpha,7Alpha-Dihydroxy-5Beta-Cholest-24-Enoyl-Coa-Forming] | H2O + 3alpha,7alpha-Dihydroxy-5beta-cholest-24-enoyl-CoA <-> 3alpha,7alpha,24-Trihydroxy-5beta-cholestanoyl-CoA | cytosol | 4.2.1.107 | pcay:FRD00_09620 | -
rxn15496_c: (24R,25R)-3alpha,7alpha,12alpha,24-tetrahydroxy-5beta-cholestanoyl-CoA hydro-lyase | (24R,25R)-3alpha,7alpha,12alpha,24-Tetrahydroxy-5beta-cholestan-26- oyl-CoA <-> H2O + 3alpha,7alpha,12alpha-Trihydroxy-5beta-cholest-24-enoyl-CoA | cytosol | 4.2.1.107 | pcay:FRD00_09620 | -
rxn15495_c: 3alpha,7alpha,12alpha,24-tetrahydroxy-5beta-cholestanoyl-CoA:NAD+ oxidoreductase | NAD + (24R,25R)-3alpha,7alpha,12alpha,24-Tetrahydroxy-5beta-cholestan-26- oyl-CoA <-> 3alpha,7alpha,12alpha-Trihydroxy-5beta-24-oxocholestanoyl-CoA + NADH + H+ | cytosol | 1.1.1.35 | pcay:FRD00_09620 | -